# 2-Oxocarboxylic acid metabolism - Paenibacillus pabuli
KEGG pathway ppab01210
Organism: Paenibacillus pabuli (Prokaryotes > Bacteria > Bacilli > Paenibacillus)
Genes are placed on KEGG's reference pathway by orthology. The organism may not use every step.
Class: Pathway map

2-Oxocarboxylic acids, also called 2-oxo acids and alpha-keto acids, are the most elementary set of metabolites that includes pyruvate (2-oxopropanoate), 2-oxobutanoate, oxaloacetate (2-oxosuccinate) and 2-oxoglutarate. This diagram illustrates the architecture of chain extension and modification reaction modules for 2-oxocarboxylic acids. The chain extension module RM001 is a tricarboxylic pathway where acetyl-CoA derived carbon is used to extend the chain length by one. The chain modification modules RM002 (including RM032) and RM033, together with a reductive amination step (RC00006 or RC00036), generate basic and branched-chain amino acids, respectively. The modification module RM030 is used in the biosynthesis of glucosinolates, a class of plant secondary metabolites, for conversion to oxime followed by addition of thio-glucose moiety. Furthermore, the chain extension from 2-oxoadipate to 2-oxosuberate is followed by coenzyme B biosynthesis in methonogenic archaea.

## Valine/isoleucine biosynthesis, pyruvate => valine / 2-oxobutanoate => isoleucine (module M00019, complete in this genome)
1. Pyruvate => (S)-2-Acetolactate. (S)-2-Acetolactate + CO2 <=> 2 Pyruvate (R00226, EC 2.2.1.6). Catalysed by acetolactate synthase I/II/III large subunit: ilvB (KET34_09450), KET34_10380; acetolactate synthase I/III small subunit: ilvN (KET34_09455).
2. (S)-2-Acetolactate <=> 3-Hydroxy-3-methyl-2-oxobutanoic acid (R05071, EC 1.1.1.86). Catalysed by ketol-acid reductoisomerase: ilvC (KET34_09460).
3. 3-Hydroxy-3-methyl-2-oxobutanoic acid => (R)-2,3-Dihydroxy-3-methylbutanoate. (R)-2,3-Dihydroxy-3-methylbutanoate + NADP+ <=> 3-Hydroxy-3-methyl-2-oxobutanoic acid + NADPH + H+ (R04440, EC 1.1.1.86). Catalysed by ketol-acid reductoisomerase: ilvC.
* Alternative to steps 2-3: (S)-2-Acetolactate => (R)-2,3-Dihydroxy-3-methylbutanoate. (R)-2,3-Dihydroxy-3-methylbutanoate + NADP+ <=> (S)-2-Acetolactate + NADPH + H+ (R04439, EC 1.1.1.86). Catalysed by ketol-acid reductoisomerase: ilvC.
4. (R)-2,3-Dihydroxy-3-methylbutanoate => 3-Methyl-2-oxobutanoic acid. (R)-2,3-Dihydroxy-3-methylbutanoate <=> 3-Methyl-2-oxobutanoic acid + H2O (R04441, EC 4.2.1.9). Catalysed by dihydroxy-acid dehydratase: ilvD (KET34_18235), ilvD (KET34_27280).
5. 3-Methyl-2-oxobutanoic acid <=> L-Valine. L-Valine + 2-Oxoglutarate <=> 3-Methyl-2-oxobutanoic acid + L-Glutamate (R01214, EC 2.6.1.42). Catalysed by branched-chain amino acid aminotransferase: ilvE (KET34_27625).
6. New starting compound: 2-Oxobutanoate => (S)-2-Aceto-2-hydroxybutanoate. Pyruvate + 2-Oxobutanoate <=> (S)-2-Aceto-2-hydroxybutanoate + CO2 (R08648, EC 2.2.1.6). Catalysed by acetolactate synthase I/II/III large subunit: ilvB, KET34_10380; acetolactate synthase I/III small subunit: ilvN.
7. (S)-2-Aceto-2-hydroxybutanoate <=> (R)-3-Hydroxy-3-methyl-2-oxopentanoate (R05069, EC 1.1.1.86). Catalysed by ketol-acid reductoisomerase: ilvC.
8. (R)-3-Hydroxy-3-methyl-2-oxopentanoate => (R)-2,3-Dihydroxy-3-methylpentanoate. (R)-2,3-Dihydroxy-3-methylpentanoate + NADP+ <=> (R)-3-Hydroxy-3-methyl-2-oxopentanoate + NADPH + H+ (R05068, EC 1.1.1.86). Catalysed by ketol-acid reductoisomerase: ilvC.
9. (R)-2,3-Dihydroxy-3-methylpentanoate => (S)-3-Methyl-2-oxopentanoic acid. (R)-2,3-Dihydroxy-3-methylpentanoate <=> (S)-3-Methyl-2-oxopentanoic acid + H2O (R05070, EC 4.2.1.9). Catalysed by dihydroxy-acid dehydratase: ilvD.
10. (S)-3-Methyl-2-oxopentanoic acid <=> L-Isoleucine. L-Isoleucine + 2-Oxoglutarate <=> (S)-3-Methyl-2-oxopentanoic acid + L-Glutamate (R02199, EC 2.6.1.42). Catalysed by branched-chain amino acid aminotransferase: ilvE.

## Citrate cycle, first carbon oxidation, oxaloacetate => 2-oxoglutarate (module M00010, complete in this genome)
1. Oxaloacetate + Acetyl-CoA => Citrate. Citrate + CoA <=> Acetyl-CoA + H2O + Oxaloacetate (R00351, EC 2.3.3.1, 2.3.3.5). Catalysed by citrate synthase: citZ (KET34_10505).
2. Citrate => Isocitrate. Citrate <=> cis-Aconitate + H2O (R01325, EC 4.2.1.3). Catalysed by aconitate hydratase: acnA (KET34_03620). Then: Isocitrate <=> cis-Aconitate + H2O (R01900, EC 4.2.1.3). Catalysed by aconitate hydratase: acnA. Alternatively: Citrate <=> Isocitrate (R01324, EC 4.2.1.3). Catalysed by aconitate hydratase: acnA.
3. Isocitrate => 2-Oxoglutarate. Isocitrate + NADP+ <=> Oxalosuccinate + NADPH + H+ (R01899, EC 1.1.1.42). Catalysed by isocitrate dehydrogenase: icd (KET34_10510). Then: Oxalosuccinate <=> 2-Oxoglutarate + CO2 (R00268, EC 1.1.1.42). Catalysed by isocitrate dehydrogenase: icd. Alternatively: Isocitrate + NADP+ <=> 2-Oxoglutarate + CO2 + NADPH + H+ (R00267, EC 1.1.1.42). Catalysed by isocitrate dehydrogenase: icd.

## Ornithine biosynthesis, glutamate => ornithine (module M00028, complete in this genome)
1. L-Glutamate => N-Acetyl-L-glutamate. Acetyl-CoA + L-Glutamate <=> CoA + N-Acetyl-L-glutamate (R00259, EC 2.3.1.1). Catalysed by amino-acid N-acetyltransferase: KET34_24600; glutamate N-acetyltransferase / amino-acid N-acetyltransferase: argJ (KET34_31075).
2. N-Acetyl-L-glutamate => N-Acetyl-L-glutamate 5-phosphate. ATP + N-Acetyl-L-glutamate <=> ADP + N-Acetyl-L-glutamate 5-phosphate (R02649, EC 2.7.2.8). Catalysed by acetylglutamate kinase: argB (KET34_31070).
3. N-Acetyl-L-glutamate 5-phosphate => N-Acetyl-L-glutamate 5-semialdehyde. N-Acetyl-L-glutamate 5-semialdehyde + Orthophosphate + NADP+ <=> N-Acetyl-L-glutamate 5-phosphate + NADPH + H+ (R03443, EC 1.2.1.38). Catalysed by N-acetyl-gamma-glutamyl-phosphate reductase: KET34_31080.
4. N-Acetyl-L-glutamate 5-semialdehyde => N-Acetylornithine. N-Acetylornithine + 2-Oxoglutarate <=> N-Acetyl-L-glutamate 5-semialdehyde + L-Glutamate (R02283, EC 2.6.1.11). Catalysed by acetylornithine/N-succinyldiaminopimelate aminotransferase: KET34_31065.
5. N-Acetylornithine => L-Ornithine. N-Acetylornithine + L-Glutamate <=> L-Ornithine + N-Acetyl-L-glutamate (R02282, EC 2.3.1.35). Catalysed by glutamate N-acetyltransferase / amino-acid N-acetyltransferase: argJ.

## Leucine biosynthesis, 2-oxoisovalerate => 2-oxoisocaproate (module M00432, complete in this genome)
1. 3-Methyl-2-oxobutanoic acid + Acetyl-CoA => alpha-Isopropylmalate. alpha-Isopropylmalate + CoA <=> Acetyl-CoA + 3-Methyl-2-oxobutanoic acid + H2O (R01213, EC 2.3.3.13). Catalysed by 2-isopropylmalate synthase: KET34_07175, KET34_09465, cimA (KET34_11620).
2. alpha-Isopropylmalate => (2R,3S)-3-Isopropylmalate. alpha-Isopropylmalate <=> 2-Isopropylmaleate + H2O (R03968, EC 4.2.1.33). Catalysed by 3-isopropylmalate/(R)-2-methylmalate dehydratase large subunit: leuC (KET34_21850); 3-isopropylmalate/(R)-2-methylmalate dehydratase small subunit: leuD (KET34_21845). Then: (2R,3S)-3-Isopropylmalate <=> 2-Isopropylmaleate + H2O (R04001, EC 4.2.1.33). Catalysed by 3-isopropylmalate/(R)-2-methylmalate dehydratase large subunit: leuC; 3-isopropylmalate/(R)-2-methylmalate dehydratase small subunit: leuD.
3. (2R,3S)-3-Isopropylmalate => 4-Methyl-2-oxopentanoate. (2R,3S)-3-Isopropylmalate + NAD+ <=> (2S)-2-Isopropyl-3-oxosuccinate + NADH + H+ (R04426, EC 1.1.1.85). Catalysed by 3-isopropylmalate dehydrogenase: leuB (KET34_09475). Then: 4-Methyl-2-oxopentanoate + CO2 <=> (2S)-2-Isopropyl-3-oxosuccinate (R01652). Non-enzymatic.

## Isoleucine biosynthesis, pyruvate => 2-oxobutanoate (module M00535, partly present)
1. Pyruvate => (R)-2-Methylmalate. Reaction R07399. No gene is listed for this step.
2. (R)-2-Methylmalate => 2-Methylmaleate. (R)-2-Methylmalate <=> 2-Methylmaleate + H2O (R03896, EC 4.2.1.35). Catalysed by 3-isopropylmalate/(R)-2-methylmalate dehydratase large subunit: leuC; 3-isopropylmalate/(R)-2-methylmalate dehydratase small subunit: leuD.
3. 2-Methylmaleate => D-erythro-3-Methylmalate. 2-Methylmaleate + H2O <=> D-erythro-3-Methylmalate (R03898, EC 4.2.1.35). Catalysed by 3-isopropylmalate/(R)-2-methylmalate dehydratase large subunit: leuC; 3-isopropylmalate/(R)-2-methylmalate dehydratase small subunit: leuD.
4. D-erythro-3-Methylmalate => 2-Oxobutanoate. 2-Oxobutanoate + CO2 + NADH + H+ <=> D-erythro-3-Methylmalate + NAD+ (R00994, EC 1.1.1.85). Catalysed by 3-isopropylmalate dehydrogenase: leuB.

## Further reactions
* L-Aspartate => 4-Phospho-L-aspartate. ATP + L-Aspartate <=> ADP + 4-Phospho-L-aspartate (R00480, EC 2.7.2.4). Catalysed by aspartate kinase: dapG (KET34_12905), KET34_22955.
* 4-Phospho-L-aspartate => L-Aspartate 4-semialdehyde. L-Aspartate 4-semialdehyde + Orthophosphate + NADP+ <=> 4-Phospho-L-aspartate + NADPH + H+ (R02291, EC 1.2.1.11). Catalysed by aspartate-semialdehyde dehydrogenase: asd (KET34_15050).
* Links 2-Oxoglutarate + L-Phenylalanine and L-Glutamate + Phenylpyruvate. L-Phenylalanine + 2-Oxoglutarate <=> Phenylpyruvate + L-Glutamate (R00694, EC 2.6.1.1). Catalysed by aspartate aminotransferase: KET34_18880.
* Links 2-Oxoglutarate + L-Tyrosine and L-Glutamate + 3-(4-Hydroxyphenyl)pyruvate. L-Tyrosine + 2-Oxoglutarate <=> 3-(4-Hydroxyphenyl)pyruvate + L-Glutamate (R00734, EC 2.6.1.1). Catalysed by aspartate aminotransferase: KET34_18880.
* 2-Oxoglutarate => Succinyl-CoA. 2-Oxoglutarate + CoA + NAD+ <=> Succinyl-CoA + CO2 + NADH + H+ (R08549, EC 1.2.1.105). Catalysed by 2-oxoglutarate dehydrogenase E1 component: KET34_09330; dihydrolipoyl dehydrogenase: lpdA (KET34_04310), lpdA (KET34_20905), lpdA (KET34_22770); 2-oxoglutarate dehydrogenase E2 component (dihydrolipoamide succinyltransferase): odhB (KET34_09335).
* 2-Oxoadipate => Glutaryl-CoA. 2-Oxoadipate + CoA + NAD+ <=> Glutaryl-CoA + CO2 + NADH + H+ (R01933, EC 1.2.1.-). Catalysed by dihydrolipoyl dehydrogenase: lpdA; 2-oxoglutarate dehydrogenase E2 component (dihydrolipoamide succinyltransferase): odhB.
* 2-Oxoadipate <=> L-2-Aminoadipate. L-2-Aminoadipate + 2-Oxoglutarate <=> 2-Oxoadipate + L-Glutamate (R01939, EC 2.6.1.39). Catalysed by 2-aminoadipate transaminase: KET34_09865, KET34_16055, KET34_24380.
* Pyruvate => Acetyl-CoA. Pyruvate + CoA + NAD+ <=> Acetyl-CoA + CO2 + NADH + H+ (R00209, EC 1.2.1.104). Catalysed by pyruvate dehydrogenase E1 component subunit alpha: pdhA (KET34_20920); pyruvate dehydrogenase E1 component subunit beta: KET34_20915; dihydrolipoyl dehydrogenase: lpdA; pyruvate dehydrogenase E2 component (dihydrolipoyllysine-residue acetyltransferase): KET34_20910.
* 3-Methyl-2-oxobutanoic acid => 2-Methylpropanoyl-CoA. 3-Methyl-2-oxobutanoic acid + CoA + NAD+ <=> 2-Methylpropanoyl-CoA + CO2 + NADH + H+ (R01210, EC 1.2.1.25). Catalysed by 2-oxoisovalerate dehydrogenase E1 component subunit alpha: KET34_22765; 2-oxoisovalerate dehydrogenase E1 component subunit beta: KET34_22760; dihydrolipoyl dehydrogenase: lpdA; 2-oxoisovalerate dehydrogenase E2 component (dihydrolipoyl transacylase): KET34_22755.
* 2-Oxobutanoate <=> (S)-2-Aminobutanoate. (S)-2-Aminobutanoate + 2-Oxoglutarate <=> 2-Oxobutanoate + L-Glutamate (R10991, EC 2.6.1.42). Catalysed by branched-chain amino acid aminotransferase: ilvE.
* (S)-3-Methyl-2-oxopentanoic acid => (S)-2-Methylbutanoyl-CoA. (S)-3-Methyl-2-oxopentanoic acid + CoA + NAD+ <=> (S)-2-Methylbutanoyl-CoA + CO2 + NADH + H+ (R03171, EC 1.2.1.25). Catalysed by 2-oxoisovalerate dehydrogenase E1 component subunit alpha: KET34_22765; 2-oxoisovalerate dehydrogenase E1 component subunit beta: KET34_22760; dihydrolipoyl dehydrogenase: lpdA; 2-oxoisovalerate dehydrogenase E2 component (dihydrolipoyl transacylase): KET34_22755.
* Oxaloacetate <=> L-Aspartate. L-Aspartate + 2-Oxoglutarate <=> Oxaloacetate + L-Glutamate (R00355, EC 2.6.1.1). Catalysed by aspartate aminotransferase: KET34_18880.
* alpha-Isopropylmalate => (2R,3S)-3-Isopropylmalate. (2R,3S)-3-Isopropylmalate <=> alpha-Isopropylmalate (R10170, EC 4.2.1.33). Catalysed by 3-isopropylmalate/(R)-2-methylmalate dehydratase large subunit: leuC; 3-isopropylmalate/(R)-2-methylmalate dehydratase small subunit: leuD.
* (2R,3S)-3-Isopropylmalate => 4-Methyl-2-oxopentanoate. (2R,3S)-3-Isopropylmalate + NAD+ <=> 4-Methyl-2-oxopentanoate + CO2 + NADH + H+ (R10052, EC 1.1.1.85). Catalysed by 3-isopropylmalate dehydrogenase: leuB.
* 4-Methyl-2-oxopentanoate <=> L-Leucine. L-Leucine + 2-Oxoglutarate <=> 4-Methyl-2-oxopentanoate + L-Glutamate (R01090, EC 2.6.1.42). Catalysed by branched-chain amino acid aminotransferase: ilvE.
* 4-Methyl-2-oxopentanoate => 3-Methylbutanoyl-CoA. 4-Methyl-2-oxopentanoate + CoA + NAD+ <=> 3-Methylbutanoyl-CoA + CO2 + NADH + H+ (R01651, EC 1.2.1.25). Catalysed by 2-oxoisovalerate dehydrogenase E1 component subunit alpha: KET34_22765; 2-oxoisovalerate dehydrogenase E1 component subunit beta: KET34_22760; dihydrolipoyl dehydrogenase: lpdA; 2-oxoisovalerate dehydrogenase E2 component (dihydrolipoyl transacylase): KET34_22755.
* L-Alanine <=> Pyruvate. L-Alanine + Glyoxylate <=> Pyruvate + Glycine (R00369, EC 2.6.1.-). Catalysed by 2-aminoadipate transaminase: KET34_09865, KET34_16055, KET34_24380.
* 2-(2'-Methylthio)ethylmalic acid <=> 3-(2'-Methylthio)ethylmalic acid (R08620, EC 4.2.1.170). Catalysed by 3-isopropylmalate/(R)-2-methylmalate dehydratase large subunit: leuC.
* Links 2-Oxo-5-methylthiopentanoic acid and Homomethionine. 2-Oxo-5-methylthiopentanoic acid + L-Amino acid <=> Homomethionine + 2-Oxo acid (R08622, EC 2.6.1.-). Catalysed by branched-chain amino acid aminotransferase: ilvE.
* 2-(3'-Methylthio)propylmalic acid <=> 3-(3'-Methylthio)propylmalic acid (R08624, EC 4.2.1.170). Catalysed by 3-isopropylmalate/(R)-2-methylmalate dehydratase large subunit: leuC.
* Links 2-Oxo-6-methylthiohexanoic acid and Dihomomethionine. 2-Oxo-6-methylthiohexanoic acid + L-Amino acid <=> Dihomomethionine + 2-Oxo acid (R08626, EC 2.6.1.-). Catalysed by branched-chain amino acid aminotransferase: ilvE.
* 2-(4'-Methylthio)butylmalic acid <=> 3-(4'-Methylthio)butylmalic acid (R08628, EC 4.2.1.170). Catalysed by 3-isopropylmalate/(R)-2-methylmalate dehydratase large subunit: leuC.
* 2-(5'-Methylthio)pentylmalic acid <=> 3-(5'-Methylthio)pentylmalic acid (R08634, EC 4.2.1.170). Catalysed by 3-isopropylmalate/(R)-2-methylmalate dehydratase large subunit: leuC.
* 2-(6'-Methylthio)hexylmalic acid <=> 3-(6'-Methylthio)hexylmalic acid (R08641, EC 4.2.1.170). Catalysed by 3-isopropylmalate/(R)-2-methylmalate dehydratase large subunit: leuC.
* 2-(7'-Methylthio)heptylmalic acid <=> 3-(7'-Methylthio)heptylmalic acid (R08645, EC 4.2.1.170). Catalysed by 3-isopropylmalate/(R)-2-methylmalate dehydratase large subunit: leuC.

## Modules complete in this genome
* Valine/isoleucine biosynthesis, pyruvate => valine / 2-oxobutanoate => isoleucine (M00019)
* Ornithine biosynthesis, glutamate => ornithine (M00028)
* Citrate cycle, first carbon oxidation, oxaloacetate => 2-oxoglutarate (M00010)
* Citrate cycle, second carbon oxidation, 2-oxoglutarate => oxaloacetate (M00011)
* Leucine biosynthesis, 2-oxoisovalerate => 2-oxoisocaproate (M00432)
* Pyruvate oxidation, pyruvate => acetyl-CoA (M00307)
